CMP phosphorylation in an organism or community that the file does not name
Subsystem of GCA_013393365.1 (dienerlab/2026_strain_course), a genome-scale metabolic model of an organism or community that the file does not name. It holds 15 reactions and 2 genes.

reaction | equation | compartment | EC | gene rule | PMID
rxn00107_c0: ATP:2'-deoxy-5-hydroxymethylcytidine-5'-diphosphate phosphotransferase | ATP + 2'-Deoxy-5-hydroxymethylcytidine-5'-diphosphate <=> ADP + 2'-Deoxy-5-hydroxymethylcytidine-5'-triphosphate | cytosol | 2.7.4.6 | - | -
rxn00117_c0: ATP:UDP phosphotransferase | ATP + UDP <=> ADP + UTP | cytosol | 2.7.4.6 | - | -
rxn00119_c0: ATP:UMP phosphotransferase | H+ + ATP + UMP <=> ADP + UDP | cytosol | 2.7.4.22, 2.7.4.14 | AP022321_1_957 or AP022321_1_985 | -
rxn00237_c0: ATP:GDP phosphotransferase | ATP + GDP <=> ADP + GTP | cytosol | 2.7.4.6 | - | -
rxn00238_c0: ATP:nucleoside-diphosphate phosphotransferase | ATP + NDP <=> ADP + NTP | cytosol | 2.7.4.6 | - | -
rxn00364_c0: ATP:CMP phosphotransferase | H+ + ATP + CMP => ADP + CDP | cytosol | 2.7.4.22, 2.7.4.14 | AP022321_1_957 or AP022321_1_985 | -
rxn00409_c0: ATP:CDP phosphotransferase | ATP + CDP <=> ADP + CTP | cytosol | 2.7.4.6 | - | -
rxn00515_c0: ATP:IDP phosphotransferase | ATP + IDP <=> ADP + ITP | cytosol | 2.7.4.6 | - | -
rxn00839_c0: ATP:dADP phosphotransferase | ATP + dADP <=> ADP + dATP | cytosol | 2.7.4.6 | - | -
rxn01219_c0: ATP:dCMP phosphotransferase | H+ + ATP + dCMP <=> ADP + dCDP | cytosol | 2.7.4.22, 2.7.4.14 | AP022321_1_957 or AP022321_1_985 | -
rxn01673_c0: ATP:dCDP phosphotransferase | ATP + dCDP <=> ADP + dCTP | cytosol | 2.7.4.6 | - | -
rxn01353_c0: ATP:dGDP phosphotransferase | ATP + dGDP <=> ADP + dGTP | cytosol | 2.7.4.6 | - | -
rxn01512_c0: ATP:dTDP phosphotransferase | ATP + dTDP <=> ADP + TTP | cytosol | 2.7.4.6 | - | -
rxn01678_c0: ATP:dUDP phosphotransferase | ATP + dUDP <=> ADP + dUTP | cytosol | 2.7.4.6 | - | -
rxn02517_c0: ATP:dIDP phosphotransferase | ATP + dIDP <=> ADP + dITP | cytosol | 2.7.4.6 | - | -

Genes: AP022321_1_957, AP022321_1_985